One subsystem of 1950508.0 (lanl/friendlyNets), a genome-scale metabolic model of Bacteroidales bacterium UBA3742: 9 reactions and 6 genes.
The model file names no subsystems; reactions are grouped by the subsystem or pathway that their identifiers have in BiGG, VMH, KEGG or MetaCyc, so a group may be only a fragment of its pathway.

reaction | equation | compartment | EC | gene rule | PMID
NAD-dependent threonine 4-phosphate dehydrogenase | 4-(Phosphonooxy)-threonine + NAD ⇌ 2-Amino-3-oxo-4-phosphonooxybutyrate + NADH + H+ | cytosol | 1.1.1.262 | MDA3822424.1 | -
4-phospho-D-erythronate:NAD+ 2-oxidoreductase | 4-Phosphoerythronate + NAD ⇌ 2-Oxo-3-hydroxy-4-phosphobutanoate + NADH + H+ | cytosol | 1.1.1.290 | MDA3823150.1 | -
O-Phospho-4-hydroxy-L-threonine:2-oxoglutarate aminotransferase | 2-Oxoglutarate + 4-(Phosphonooxy)-threonine ⇌ L-Glutamate + 2-Oxo-3-hydroxy-4-phosphobutanoate | cytosol | 2.6.1.52 | MDA3823593.1 | -
ATP:pyridoxal 5'-phosphotransferase | Pyridoxal + ATP → ADP + Pyridoxal phosphate + H+ | cytosol | 2.7.1.35 | MDA3824141.1 | -
O-Phospho-4-hydroxy-L-threonine phospho-lyase (adding water) | H2O + 4-(Phosphonooxy)-threonine → 4-Hydroxy-L-threonine + Phosphate | cytosol | 4.2.3.1 | MDA3823918.1 | -
ATP:pyridoxine 5'-phosphotransferase | Pyridoxol + ATP → Pyridoxine phosphate + ADP + H+ | cytosol | 2.7.1.-, 2.7.1.35 | MDA3824141.1 | -
Pyridoxine 5-phosphate:oxygen oxidoreductase (deaminating) | O2 + Pyridoxine phosphate → Pyridoxal phosphate + H2O2 | cytosol | 1.4.3.5 | MDA3821860.1 | -
ATP:pyridoxal 5'-phosphotransferase | PM + ATP → ADP + H+ + Pyridoxamine phosphate | cytosol | 2.7.1.35 | MDA3824141.1 | -
Pyridoxamine-5'-phosphate:oxygen oxidoreductase (deaminating) | Pyridoxamine phosphate + H2O + O2 → Pyridoxal phosphate + NH3 + H2O2 | cytosol | 1.4.3.5 | MDA3821860.1 | -

Subsystem: Vitamin B6 metabolism